Glycolysis/gluconeogenesis in Escherichia coli O157 H str 493 89
Subsystem of AGORA2 Escherichia coli O157 H str 493 89, a genome-scale metabolic model of Escherichia coli O157 H str 493 89, version 2.01. It holds 33 reactions and 42 genes.

1. 6-phospho-beta-glucosidase (6PHBG), EC 3.2.1.86
   Water + Salicin 6-phosphate => 2-(Hydroxymethyl)phenol + D-Glucose 6-phosphate  (cytosol)
   Genes: KEQ_RS0107465
   MetaNetX MNXR68225

2. alpha-D-Glucose 6-phosphate ketol-isomerase (G6PI), EC 5.3.1.9
   D-Glucose 6-phosphate <=> beta-D-glucose 6-phosphate  (cytosol)
   Genes: KEQ_RS0125775
   MetaNetX MNXR69084

3. beta-D-Glucose 6-phosphate ketol-isomerase (G6PI3), EC 5.3.1.9
   beta-D-glucose 6-phosphate <=> D-Fructose 6-phosphate  (cytosol)
   Genes: KEQ_RS0125775
   MetaNetX MNXR82946

4. Phosphofructokinase (PFK), EC 2.7.1.11
   ATP + D-Fructose 6-phosphate => ADP + D-Fructose 1,6-bisphosphate + proton  (cytosol)
   Genes: 926027.3.2791_22.peg or 926027.3.338_23.peg
   MetaNetX MNXR102507

5. Fructose-Bisphosphate Aldolase (FBA), EC 4.1.2.13
   D-Fructose 1,6-bisphosphate <=> Dihydroxyacetone phosphate + Glyceraldehyde 3-phosphate  (cytosol)
   Genes: 926027.3.1652_5.peg or 926027.3.2229_5.peg or 926027.3.770_4.peg
   Rhea 14732; KEGG R01068; MetaNetX MNXR99459

6. Triose-Phosphate Isomerase (TPI), EC 5.3.1.1
   Dihydroxyacetone phosphate <=> Glyceraldehyde 3-phosphate  (cytosol)
   Genes: 926027.3.2795_45.peg
   KEGG R01015; MetaNetX MNXR104918

7. Glyceraldehyde-3-Phosphate Dehydrogenase (GAPD), EC 1.2.1.12, 1.2.1.59
   Glyceraldehyde 3-phosphate + Nicotinamide adenine dinucleotide + hydrogenphosphate <=> 3-Phospho-D-glyceroyl phosphate + proton + Nicotinamide adenine dinucleotide - reduced  (cytosol)
   Genes: KEQ_RS0121740 or KEQ_RS0115770
   Rhea 10303; KEGG R01061; MetaNetX MNXR100040

8. Acylphosphatase (ACYP), EC 3.6.1.7
   3-Phospho-D-glyceroyl phosphate + Water => 3-Phospho-D-glycerate + proton + hydrogenphosphate  (cytosol)
   Genes: KEQ_RS0109530
   KEGG R01515; MetaNetX MNXR95410

9. Phosphoglycerate Kinase (PGK), EC 2.7.2.3
   3-Phospho-D-glycerate + ATP <=> 3-Phospho-D-glyceroyl phosphate + ADP  (cytosol)
   Genes: 926027.3.1653_30.peg
   Rhea 14804; KEGG R01512; MetaNetX MNXR102538

10. Phosphoglycerate Mutase (PGM), EC 5.4.2.1, 5.4.2.11, 5.4.2.12
   D-Glycerate 2-phosphate <=> 3-Phospho-D-glycerate  (cytosol)
   Genes: 926027.3.2379_34.peg or 926027.3.3420_33.peg or 926027.3.3923_33.peg
   Rhea 15904; KEGG R01518; MetaNetX MNXR102547

11. Fructose-Bisphosphatase (FBP), EC 3.1.3.11
   D-Fructose 1,6-bisphosphate + Water => D-Fructose 6-phosphate + hydrogenphosphate  (cytosol)
   Genes: 926027.3.1662_10.peg or 926027.3.2801_10.peg or 926027.3.3122_8.peg
   MetaNetX MNXR99465

12. Glucose-6-Phosphate Isomerase (PGI), EC 5.3.1.9
   D-Glucose 6-phosphate <=> D-Fructose 6-phosphate  (cytosol)
   Genes: 926027.3.2903_27.peg
   MetaNetX MNXR102535

13. phosphoglucomutase (PGMT2), EC 5.4.2.2
   beta D-Glucose 1-phosphate <=> beta-D-glucose 6-phosphate  (cytosol)
   Genes: KEQ_RS0126965
   MetaNetX MNXR6562

14. Phosphoglucomutase (PGMT), EC 5.4.2.2, 5.4.2.5, 5.4.2.8
   D-Glucose 1-phosphate <=> D-Glucose 6-phosphate  (cytosol)
   Genes: KEQ_RS0125155
   KEGG R08639; MetaNetX MNXR102548

15. Salicin 6 phosphate glucohydrolase (6PHBG2), EC 3.2.1.86
   Water + Salicin 6-phosphate => 2-(Hydroxymethyl)phenol + beta-D-glucose 6-phosphate  (cytosol)
   Genes: KEQ_RS0123200 or KEQ_RS0107465
   MetaNetX MNXR54928

16. Arbutin 6-phosphate glucohydrolase (AB6PGH), EC 3.2.1.86
   Arbutin 6-phosphate + Water => D-Glucose 6-phosphate + Hydroquinone  (cytosol)
   Genes: KEQ_RS0107465
   MetaNetX MNXR80352

17. Arbutin 6-phosphate glucohydrolase (AB6PGH2), EC 3.2.1.86
   Arbutin 6-phosphate + Water => beta-D-glucose 6-phosphate + Hydroquinone  (cytosol)
   Genes: KEQ_RS0123200 or KEQ_RS0107465
   MetaNetX MNXR79708

18. Acetyl Coenzyme A Synthetase (ACS), EC 6.2.1.1
   Acetate + ATP + Coenzyme A => Acetyl-CoA + AMP + Diphosphate  (cytosol)
   Genes: KEQ_RS0101815
   Rhea 23179; KEGG R00235; MetaNetX MNXR95413

19. pyruvate dehydrogenase (dihydrolipoamide) reversible (PDHbr), EC 2.3.1.12
   S-Acetyldihydrolipoamide + Coenzyme A <=> Acetyl-CoA + dihydrolipoamide  (cytosol)
   Genes: KEQ_RS0105000
   MetaNetX MNXR55828

20. pyruvate dehydrogenase (dihydrolipoamide dehydrogenase) (PDHc), EC 1.8.1.4
   dihydrolipoamide + Nicotinamide adenine dinucleotide => proton + lipoamide + Nicotinamide adenine dinucleotide - reduced  (cytosol)
   Genes: KEQ_RS0104995 or KEQ_RS0104995 or KEQ_RS0110410
   MetaNetX MNXR55548

21. alcohol dehydrogenase (ethanol) (ALCD2x), EC 1.1.1.1, 1.1.1.71
   Ethanol + Nicotinamide adenine dinucleotide <=> Acetaldehyde + proton + Nicotinamide adenine dinucleotide - reduced  (cytosol)
   Genes: KEQ_RS0107280 or KEQ_RS0108685 or KEQ_RS0108430 or KEQ_RS0113470 or KEQ_RS0112820
   Rhea 25293; KEGG R00754; MetaNetX MNXR95725

22. 6-phospho-beta-glucosidase (BGLA1), EC 3.2.1.86
   6-Phospho-beta-D-glucosyl-(1,4)-D-glucose + Water => D-Glucose 6-phosphate + D-glucose  (cytosol)
   Genes: KEQ_RS0107465
   MetaNetX MNXR93692

23. aldose 1-epimerase (glucose), reversible (GALM1r), EC 5.1.3.3
   beta D-glucose <=> D-glucose  (cytosol)
   Genes: KEQ_RS0124280
   MetaNetX MNXR93728

24. Hexokinase (D-Glucose:ATP) (HEX1), EC 2.7.1.1, 2.7.1.2
   ATP + D-glucose => ADP + D-Glucose 6-phosphate + proton  (cytosol)
   Genes: KEQ_RS0117030
   Rhea 17828; KEGG R00299; MetaNetX MNXR100612

25. Enolase (ENO), EC 4.2.1.11
   D-Glycerate 2-phosphate <=> Water + Phosphoenolpyruvate  (cytosol)
   Genes: 926027.3.1506_3.peg
   Rhea 10167; KEGG R00658; MetaNetX MNXR97932

26. Pyruvate Kinase (PYK), EC 2.7.1.40
   ADP + proton + Phosphoenolpyruvate => ATP + Pyruvate  (cytosol)
   Genes: 926027.3.252_36.peg or 926027.3.484_36.peg
   Rhea 18160; KEGG R00200; MetaNetX MNXR103371

27. L-Lactate Dehydrogenase (LDH_L), EC 1.1.1.27
   L-lactate + Nicotinamide adenine dinucleotide <=> proton + Nicotinamide adenine dinucleotide - reduced + Pyruvate  (cytosol)
   Genes: KEQ_RS0120160
   Rhea 23447; KEGG R00703; MetaNetX MNXR101040

28. phosphoenolpyruvate synthase (PPS), EC 2.7.9.2
   ATP + Water + Pyruvate => AMP + 2 proton + Phosphoenolpyruvate + hydrogenphosphate  (cytosol)
   Genes: KEQ_RS0116160
   MetaNetX MNXR4414

29. fructose-1-phosphate kinase (FRUK), EC 2.7.1.56
   ATP + D-Fructose 1-phosphate => ADP + D-Fructose 1,6-bisphosphate + proton  (cytosol)
   Genes: unknown gene and KEQ_RS0118085
   MetaNetX MNXR2301

30. Glucose-1-phosphatase, irreversible (G1PPi)
   D-Glucose 1-phosphate + Water => D-glucose + hydrogenphosphate  (cytosol)
   Genes: KEQ_RS0101360

31. glucose-1-phosphate adenylyltransferase (GLGC), EC 2.7.7.27
   ATP + D-Glucose 1-phosphate + proton => ADP alpha-D-glucoside(2-) + Diphosphate  (cytosol)
   Genes: unknown gene and KEQ_RS0106785
   MetaNetX MNXR33815

32. ATPD-glucose 6-phosphotransferase (HEXb), EC 2.7.1.1
   ATP + beta D-glucose => ADP + beta-D-glucose 6-phosphate + proton  (cytosol)
   Genes: KEQ_RS0117030
   MetaNetX MNXR5673

33. Phosphofructokinase (PFK_2), EC 2.7.1.11
   ATP + D-Tagatose 6-phosphate => ADP + proton + D-Tagatose 1,6-biphosphate  (cytosol)
   Genes: (unknown gene and KEQ_RS0118085) or KEQ_RS0125005
   MetaNetX MNXR4173